Organism: Homo sapiens
Category: Metabolic

## Summary
A triglyceride (TG, triacylglycerol, TAG, or triacylglyceride) is an ester derived from glycerol and three fatty acids. Triglycerides are the main constituents of body fat in humans and other animals, as well as vegetable fat. They are also present in the blood to enable the bidirectional transference of adipose fat and blood glucose from the liver, and are a major component of human skin oils. (Wikipedia) De novo biosynthesis of triglycerides is also known as the phosphatidic acid pathway, and it is mainly associated with the liver and adipose tissue. All membrane-localized enzymes are coloured dark green in the image. First, dihydroxyacetone phosphate (or glycerone phosphate) from glycolysis is used by the cytosolic enzyme glycerol-3-phosphate dehydrogenase [NAD(+)] to synthesize sn-glycerol 3-phosphate. Second, the mitochondrial outer membrane enzyme glycerol-3-phosphate acyltransferase esterifies an acyl-group to the sn-1 position of sn-glycerol 3-phosphate to form 1-acyl-sn-glycerol 3-phosphate (lysophosphatidic acid or LPA). The next three steps are localized to the endoplasmic reticulum membrane. The enzyme 1-acyl-sn-glycerol-3-phosphate acyltransferase converts LPA into phosphatidic acid (1,2-diacyl-sn-glycerol 3-phosphate) by esterifying an acyl-group to the sn-2 position of the glycerol backbone. Next, magnesium-dependent phosphatidate phosphatase catalyzes the conversion of phosphatidic acid into diacylglycerol. Last, the enzyme diacylglycerol O-acyltransferase synthesizes triacylglycerol from diacylglycerol and a fatty acyl-CoA.

## Reactions
1. NADH + Dihydroxyacetone phosphate + Hydrogen Ion => NAD + Glycerol 3-phosphate; enzyme: Glycerol-3-phosphate dehydrogenase [NAD(+)], cytoplasmic (GPD1)
2. Isononadecanoyl-CoA + Glycerol 3-phosphate => Coenzyme A + LPA(i-19:0/0:0); enzyme: Glycerol-3-phosphate acyltransferase 1, mitochondrial (GPAM)
3. LPA(i-19:0/0:0) + Docosanoyl-CoA => Coenzyme A + PA(i-19:0/22:0); enzyme: 1-acyl-sn-glycerol-3-phosphate acyltransferase alpha (AGPAT1)
4. Water + PA(i-19:0/22:0) => DG(i-19:0/22:0/0:0) + Phosphate; enzyme: Phosphatidate phosphatase LPIN1 (LPIN1)
5. Eicosanoyl-CoA + DG(i-19:0/22:0/0:0) => Coenzyme A + TG(i-19:0/22:0/20:0); enzyme: Diacylglycerol O-acyltransferase 1 (DGAT1)

## Linked pathways
Glycolysis via Dihydroxyacetone phosphate

## Proteins
Glycerol-3-phosphate acyltransferase 1, mitochondrial (GPAM, Q9HCL2); Glycerol-3-phosphate dehydrogenase [NAD(+)], cytoplasmic (GPD1, P21695); 1-acyl-sn-glycerol-3-phosphate acyltransferase alpha (AGPAT1, Q99943); Diacylglycerol O-acyltransferase 1 (DGAT1, O75907); Phosphatidate phosphatase LPIN1 (LPIN1, Q14693)

## Metabolites
Coenzyme A; DG(i-19:0/22:0/0:0); Dihydroxyacetone phosphate; Docosanoyl-CoA; Eicosanoyl-CoA; Glycerol 3-phosphate; Hydrogen Ion; Isononadecanoyl-CoA; LPA(i-19:0/0:0); NAD; NADH; PA(i-19:0/22:0); Phosphate; TG(i-19:0/22:0/20:0); Water

## References
PMID 18238778, PMID 21873652, PMID 16214399, PMID 8944226, PMID 24549054, PMID 7772607, PMID 14702039, PMID 17974005

Pathway: De Novo Triacylglycerol Biosynthesis TG(i-19:0/22:0/20:0) (SMP0039654, PW040558)